Path2Models BMID000000140351: Vitamin B6 metabolism
Organism: Rhodothermus marinus (strain ATCC 43812 / DSM 4252 / R-10)
15 reactions and 13 genes.
The model assigns no subsystems; reactions are grouped by the KEGG pathway of their KEGG reaction, so a group may be only a fragment of its pathway. Arrows are two-way because the pipeline did not curate directions.

1. Pyridoxamine-5'-phosphate:oxygen oxidoreductase (deaminating), EC 1.4.3.5
   H2O + pyridoxamine 5'-phosphate(1-) + dioxygen <-> NH4(+) + pyridoxal 5'-phosphate + hydrogen peroxide  (intracellular)
   Genes: Rmar_0186 or MetaCyc_GJJ8_196_MONOMER
   KEGG R00277

2. Pyridoxamine:oxygen oxidoreductase (deaminating), EC 1.4.3.5
   H2O + dioxygen + pyridoxaminium(1+) <-> NH4(+) + hydrogen peroxide + pyridoxal  (intracellular)
   Genes: Rmar_0186
   KEGG R01710

3. Pyridoxine:oxygen oxidoreductase (deaminating), EC 1.1.3.12, 1.4.3.5
   dioxygen + pyridoxine <-> hydrogen peroxide + pyridoxal  (intracellular)
   Genes: Rmar_0186
   KEGG R01711

4. Pyridoxine:NADP+ 4-oxidoreductase, EC 1.1.1.65
   H(+) + pyridoxal + NADPH <-> pyridoxine + NADP(+)  (intracellular)
   Genes: Rmar_0186
   KEGG R01708

5. ATP:pyridoxine 5'-phosphotransferase, EC 2.7.1.-, 2.7.1.35
   H(+) + pyridoxine 5'-phosphate(2-) + ADP <-> ATP + pyridoxine  (intracellular)
   KEGG R01909

6. ATP:pyridoxal 5'-phosphotransferase, EC 2.7.1.35
   H(+) + pyridoxal 5'-phosphate + ADP <-> ATP + pyridoxal  (intracellular)
   KEGG R00174

7. Pyridoxine 5-phosphate:oxygen oxidoreductase, EC 1.4.3.5
   dioxygen + pyridoxine 5'-phosphate(2-) <-> pyridoxal 5'-phosphate + hydrogen peroxide  (intracellular)
   Genes: Rmar_0186 or MetaCyc_GJJ8_196_MONOMER
   KEGG R00278

8. pyridoxine 5'-phosphate synthase, EC 2.6.99.2
   H(+) + 2 H2O + pyridoxine 5'-phosphate(2-) + phosphate <-> 3-ammonio-2-oxopropyl phosphate(1-) + 1-deoxy-D-xylulose 5-phosphate(2-)  (intracellular)
   Genes: Rmar_0252 or MetaCyc_GJJ8_262_MONOMER
   KEGG R05838

9. R07406, EC 1.1.1.262
   2 H(+) + (2S)-2-amino-3-oxo-4-(phosphonatooxy)butanoate <-> 3-ammonio-2-oxopropyl phosphate(1-) + CO(2)  (intracellular)
   KEGG R07406

10. ATP:pyridoxal 5'-phosphotransferase, EC 2.7.1.35
   H(+) + pyridoxamine 5'-phosphate(1-) + ADP <-> ATP + pyridoxaminium(1+)  (intracellular)
   KEGG R02493

11. O-Phospho-4-hydroxy-L-threonine phospho-lyase (adding water), EC 4.2.3.1
   H2O + 4-(phosphonooxy)-L-threonine <-> 4-hydroxy-L-threonine + phosphate  (intracellular)
   Genes: Rmar_0058 or Rmar_1263
   KEGG R05086

12. NAD-dependent threonine 4-phosphate dehydrogenase, EC 1.1.1.262
   2 H(+) + NADH(2-) + (2S)-2-amino-3-oxo-4-(phosphonatooxy)butanoate <-> 4-(phosphonooxy)-L-threonine + NAD(+)  (intracellular)
   Genes: Rmar_1652 or MetaCyc_GJJ8_1685_MONOMER
   KEGG R05681

13. 4-phospho-D-erythronate:NAD+ 2-oxidoreductase, EC 1.1.1.290
   H(+) + NADH(2-) + (R)-3-hydroxy-2-oxo-4-(phosphonatoooxy)butanoate <-> 4-O-phosphonato-D-erythronate(3-) + NAD(+)  (intracellular)
   Genes: Rmar_0250 or MetaCyc_GJJ8_260_MONOMER
   KEGG R04210

14. D-erythrose 4-phosphate:NAD+ oxidoreductase, EC 1.2.1.72
   H2O + D-erythrose 4-phosphate(2-) + NAD(+) <-> 2 H(+) + NADH(2-) + 4-O-phosphonato-D-erythronate(3-)  (intracellular)
   Genes: MetaCyc_GJJ8_1832_MONOMER
   KEGG R01825

15. O-Phospho-4-hydroxy-L-threonine:2-oxoglutarate aminotransferase, EC 2.6.1.52
   2-oxoglutarate + 4-(phosphonooxy)-L-threonine <-> (R)-3-hydroxy-2-oxo-4-(phosphonatoooxy)butanoate + L-glutamate  (intracellular)
   Genes: Rmar_2173 or MetaCyc_GJJ8_2216_MONOMER
   KEGG R05085

Genes: Rmar_0186, MetaCyc_GJJ8_196_MONOMER, Rmar_0058, Rmar_1263, Rmar_1652, MetaCyc_GJJ8_1685_MONOMER, Rmar_2173, MetaCyc_GJJ8_2216_MONOMER, Rmar_0250, MetaCyc_GJJ8_260_MONOMER, Rmar_0252, MetaCyc_GJJ8_262_MONOMER, MetaCyc_GJJ8_1832_MONOMER